Serratia_liquefaciens_S45_bc45_testmultiplegenomes (TheMEMOLab/SalmonMicrobialGenomeAtlas_SMGA): Terpenoid backbone biosynthesis
Organism: Serratia liquefaciens
11 reactions and 10 genes.
The model file names no subsystems; reactions are grouped by the subsystem or pathway that their identifiers have in BiGG, VMH, KEGG or MetaCyc, so a group may be only a fragment of its pathway.

1. CTP 2 C Methyl D erythritol 4 phosphate cytidylyltransferase (R_rxn03907), EC 2.7.7.60
   CTP + 2-C-methyl-D-erythritol 4-phosphate -> Diphosphate + 4-(cytidine 5'-diphospho)-2-C-methyl-D-erythritol  (cytosol)
   Genes: Serratia_liquefaciens_S45_bc45__testmultiplegenomes.RAST.CDS.1080 or Serratia_liquefaciens_S45_bc45__testmultiplegenomes.RAST.CDS.1079

2. ATP 4 Cytidine 5 diphospho 2 C methyl D erythritol 2 phosphotransferase (R_rxn03908), EC 2.7.1.148
   ATP + 4-(cytidine 5'-diphospho)-2-C-methyl-D-erythritol -> H+ + ADP + 2-phospho-4-(cytidine 5'-diphospho)-2-C-methyl-D-erythritol  (cytosol)
   Genes: Serratia_liquefaciens_S45_bc45__testmultiplegenomes.RAST.CDS.5120

3. 2 Phospho 4 cytidine 5 diphospho 2 C methyl D erythritol CMP lyase cyclizing (R_rxn03910), EC 4.6.1.12
   2-phospho-4-(cytidine 5'-diphospho)-2-C-methyl-D-erythritol <-> CMP + 2-C-methyl-D-erythritol 2,4-cyclodiphosphate  (cytosol)
   Genes: Serratia_liquefaciens_S45_bc45__testmultiplegenomes.RAST.CDS.1078

4. 1 Deoxy D xylulose 5 phosphate isomeroreductase (R_rxn03958), EC 1.1.1.267
   NADP+ + 2-C-methyl-D-erythritol 4-phosphate <-> H+ + NADPH + 1-deoxy-D-xylulose 5-phosphate  (cytosol)
   Genes: Serratia_liquefaciens_S45_bc45__testmultiplegenomes.RAST.CDS.3025

5. isopentenyl diphosphate NADP plus oxidoreductase (R_rxn04113), EC 1.17.1.2
   H+ + NADPH + 1-hydroxy-2-methyl-2-(E)-butenyl 4-diphosphate -> H2O + NADP+ + Isopentenyl diphosphate  (cytosol)
   Genes: Serratia_liquefaciens_S45_bc45__testmultiplegenomes.RAST.CDS.1209

6. Isopentenyl diphosphate delta3 delta2 isomerase (R_rxn00830), EC 5.3.3.2
   Isopentenyl diphosphate <-> Dimethylallyl diphosphate  (cytosol)
   Genes: Serratia_liquefaciens_S45_bc45__testmultiplegenomes.RAST.CDS.4895

7. GPPSYN RXN (R_rxn01213), EC 2.5.1.1
   Isopentenyl diphosphate + Dimethylallyl diphosphate -> H+ + Diphosphate + Geranyl diphosphate  (cytosol)
   Genes: Serratia_liquefaciens_S45_bc45__testmultiplegenomes.RAST.CDS.829

8. Geranyl diphosphate isopentenyl diphosphate geranyltrans transferase (R_rxn01466), EC 2.5.1.10
   Isopentenyl diphosphate + Geranyl diphosphate -> H+ + Diphosphate + Farnesyl diphosphate  (cytosol)
   Genes: Serratia_liquefaciens_S45_bc45__testmultiplegenomes.RAST.CDS.829

9. 2E 6E farnesyl diphosphate isopentenyl diphosphate farnesyltranstransferase adding 5 isopentenyl units (R_rxn09037), EC 2.5.1.90
   5 Isopentenyl diphosphate + Farnesyl diphosphate -> 5 H+ + 5 Diphosphate + All-trans-Octaprenyl diphosphate  (cytosol)
   Genes: Serratia_liquefaciens_S45_bc45__testmultiplegenomes.RAST.CDS.1512 or Serratia_liquefaciens_S45_bc45__testmultiplegenomes.RAST.CDS.1511

10. 2E 6E farnesyl diphosphate isopentenyl diphosphate cistransferase adding 8 isopentenyl units (R_rxn04308), EC 2.5.1.31
   7 Isopentenyl diphosphate + Trans,trans,cis-Geranylgeranyl diphosphate -> 7 H+ + 7 Diphosphate + Undecaprenyl diphosphate  (cytosol)
   Genes: unknown gene

11. R08210 (R_rxn08352), EC 1.17.1.2
   H+ + NADH + 1-hydroxy-2-methyl-2-(E)-butenyl 4-diphosphate -> H2O + NAD+ + Dimethylallyl diphosphate  (cytosol)
   Genes: Serratia_liquefaciens_S45_bc45__testmultiplegenomes.RAST.CDS.1209